Cardiolipin Biosynthesis CL(18:0/18:0/18:1(11Z)/18:3(9Z,12Z,15Z)) (SMP0084402, PW085420)

Organism: Caenorhabditis elegans
Category: Metabolic

Description
Cardiolipin (CL) is an important component of the inner mitochondrial membrane where it constitutes about 20% of the total lipid composition. It is essential for the optimal function of numerous enzymes that are involved in mitochondrial energy metabolism (Wikipedia). Cardiolipin biosynthesis occurs mainly in the mitochondria, but there also exists an alternative synthesis route for CDP-diacylglycerol that takes place in the endoplasmic reticulum. This second route may supplement this pathway. All membrane-localized enzymes are coloured dark green in the image. First, dihydroxyacetone phosphate (or glycerone phosphate) from glycolysis is used by the cytosolic enzyme glycerol-3-phosphate dehydrogenase [NAD(+)] to synthesize sn-glycerol 3-phosphate. Second, the mitochondrial outer membrane enzyme glycerol-3-phosphate acyltransferase esterifies an acyl-group to the sn-1 position of sn-glycerol 3-phosphate to form 1-acyl-sn-glycerol 3-phosphate (lysophosphatidic acid or LPA). Third, the enzyme 1-acyl-sn-glycerol-3-phosphate acyltransferase converts LPA into phosphatidic acid (PA or 1,2-diacyl-sn-glycerol 3-phosphate) by esterifying an acyl-group to the sn-2 position of the glycerol backbone. PA is then transferred to the inner mitochondrial membrane to continue cardiolipin synthesis. Fourth, magnesium-dependent phosphatidate cytidylyltransferase catalyzes the conversion of PA into CDP-diacylglycerol. Fifth, CDP-diacylglycerol--glycerol-3-phosphate 3-phosphatidyltransferase synthesizes phosphatidylglycerophosphate (PGP). Sixth, phosphatidylglycerophosphatase and protein-tyrosine phosphatase dephosphorylates PGP to form phosphatidylglycerol (PG). Last, cardiolipin synthase catalyzes the synthesis of cardiolipin by transferring a phosphatidyl group from a second CDP-diacylglycerol to PG.

Steps
1. NADH + Dihydroxyacetone phosphate + Hydrogen Ion => NAD + Glycerol 3-phosphate; catalysed by Glycerol-3-phosphate dehydrogenase [NAD(+)], cytoplasmic (gpdh-2)
2. Stearoyl-CoA + Glycerol 3-phosphate => Coenzyme A + LPA(18:0/0:0); catalysed by Probable glycerol-3-phosphate acyltransferase, mitochondrial (acl-6)
3. Stearoyl-CoA + LPA(18:0/0:0) => Coenzyme A + PA(18:0/18:0); catalysed by Putative 1-acyl-sn-glycerol-3-phosphate acyltransferase acl-1 (acl-1)
4. Transport: PA(18:0/18:0) [Mitochondrial Outer Membrane] => PA(18:0/18:0) [Mitochondrial Inner Membrane]
5. Cytidine triphosphate + PA(18:0/18:0) => Pyrophosphate + CDP-DG(18:0/18:0); catalysed by Phosphatidate cytidylyltransferase (cdgs-1); EC 2.7.7.41
6. CDP-DG(18:0/18:0) + Glycerol 3-phosphate => Cytidine monophosphate + PGP(18:0/18:0); catalysed by CDP-diacylglycerol--glycerol-3-phosphate 3-phosphatidyltransferase (pgs-1); EC 2.7.8.5
7. Water + PGP(18:0/18:0) => PG(18:0/18:0) + Phosphate; catalysed by Uncharacterized protein (F13D11.3)
8. PG(18:0/18:0) + CDP-DG(18:1(11Z)/18:3(9Z,12Z,15Z)) => Cytidine monophosphate + CL(18:0/18:0/18:1(11Z)/18:3(9Z,12Z,15Z)); catalysed by Probable cardiolipin synthase (CMP-forming) (crls-1)

Linked pathways
Glycolysis via Dihydroxyacetone phosphate

Proteins
Probable glycerol-3-phosphate dehydrogenase 2 (gpdh-2, P34517); Probable cardiolipin synthase (CMP-forming) (crls-1, O01916); Uncharacterized protein (F13D11.3, Q19388); CDP-diacylglycerol--glycerol-3-phosphate 3-phosphatidyltransferase (pgs-1, Q9BL79); Phosphatidate cytidylyltransferase (cdgs-1, P53439); Putative 1-acyl-sn-glycerol-3-phosphate acyltransferase acl-1 (acl-1, Q93841); Probable glycerol-3-phosphate acyltransferase, mitochondrial (acl-6, Q22949)

Metabolites
CDP-DG(18:0/18:0); CDP-DG(18:1(11Z)/18:3(9Z,12Z,15Z)); CL(18:0/18:0/18:1(11Z)/18:3(9Z,12Z,15Z)); Coenzyme A; Cytidine monophosphate; Cytidine triphosphate; Dihydroxyacetone phosphate; Glycerol 3-phosphate; Hydrogen Ion; LPA(18:0/0:0); NAD; NADH; PA(18:0/18:0); PG(18:0/18:0); PGP(18:0/18:0); Phosphate; Pyrophosphate; Stearoyl-CoA; Water